One subsystem of 1496.3077.PATRIC.KEGGprot.bhi (csbl/cdifficile_diet_interactions), a genome-scale metabolic model of an organism or community that the file does not name: 8 reactions and 16 genes.
The model file names no subsystems; reactions are grouped by the subsystem or pathway that their identifiers have in BiGG, VMH, KEGG or MetaCyc, so a group may be only a fragment of its pathway.
The model names genes by KEGG entries, such as cdf:CD630_10590. These are probably homologs, not this organism's own genes.

- 2 Acetyl-CoA <=> Acetoacetyl-CoA + CoA in the cytosol. Acetyl-Coa C-Acyltransferase, Putative / 3-Ketoacyl-Coa Thiolase, Putative (EC 2.3.1.9), encoded by cdf:CD630_10590 or cdf:CD630_29700 or cdc:CD196_2517.
- FAD + Butyryl-CoA <=> Crotonyl-CoA + FADH2 in the cytosol. Butanoyl-CoA:oxygen 2-oxidoreductase (EC 1.3.3.6, 1.3.8.1, 1.3.99.-), encoded by fnu:FN1424 or acac:EYQ97_00785 or ctc:CTC_01387 or psyt:DSAG12_01122 or cdf:CD630_10540 or nth:Nther_1881.
- H2O + Crotonyl-CoA <=> (S)-3-Hydroxybutyryl-CoA in the cytosol. Probable Enoyl-Coa Hydratase/Isomerase (EC 4.2.1.-, 4.2.1.17, 4.2.1.55), encoded by cdc:CD196_0934 or pdc:CDIF630_00919.
- (2E)-Dodecenoyl-CoA + FADH2 => Lauroyl-CoA + FAD in the cytosol. Lauroyl-CoA:(acceptor) 2,3-oxidoreductase (EC 1.3.3.6, 1.3.99.-, 1.3.99.13), encoded by psyt:DSAG12_01122.
- (2E)-Octenoyl-CoA + FADH2 => Octanoyl-CoA + FAD in the cytosol. Octanoyl-CoA:oxygen 2-oxidoreductase (EC 1.3.3.6, 1.3.99.-, 1.3.99.13), encoded by psyt:DSAG12_01122.
- (2E)-Decenoyl-CoA + FADH2 => Decanoyl-CoA + FAD in the cytosol. Decanoyl-CoA:(acceptor) 2,3-oxidoreductase (EC 1.3.3.6, 1.3.99.-, 1.3.99.13), encoded by psyt:DSAG12_01122.
- 1-Alcohol + NAD <=> NADH + H+ + RCHO in the cytosol. primary_alcohol:NAD+ oxidoreductase (EC 1.1.1.1, 1.1.1.71), encoded by cdf:CD630_03340 or toc:Toce_0214 or pdc:CDIF630_03250 or pdc:CDIF630_03291.
- H2O + NAD + RCHO <=> Fatty acid + NADH + 2 H+ in the cytosol. Aldehyde:NAD+ oxidoreductase (EC 1.2.1.3, 1.2.1.5), encoded by cdc:CD196_2070.

Subsystem: Fatty Acid Degradation